Lactobacillus plantarum strain CAUH2 (Tjmoutinho/Lactobacillus): Methane metabolism
Organism: Lactiplantibacillus plantarum
3 reactions and 5 genes.
The model file names no subsystems; reactions are grouped by the subsystem or pathway that their identifiers have in BiGG, VMH, KEGG or MetaCyc, so a group may be only a fragment of its pathway.

- ATP + D-fructose-6-phosphate ⇌ ADP + H+ + D-fructose-1,6-bisphosphate in the cytosol. ATP:D-fructose-6-phosphate 1-phosphotransferase (EC 2.7.1.11), encoded by 1590_._195_._peg_._1651 or (1590_._195_._peg_._1188 or 1590_._195_._peg_._915).
- H2O + D-fructose-1,6-bisphosphate → Phosphate + D-fructose-6-phosphate in the cytosol. D-Fructose-1,6-bisphosphate 1-phosphohydrolase (EC 3.1.3.11), encoded by 1590_._195_._peg_._2213.
- D-fructose-1,6-bisphosphate ⇌ Glycerone-phosphate + Glyceraldehyde3-phosphate in the cytosol. D-fructose-1,6-bisphosphate D-glyceraldehyde-3-phosphate-lyase (glycerone-phosphate-forming) (EC 4.1.2.13), encoded by 1590_._195_._peg_._292.

Genes: 1590_._195_._peg_._1651, 1590_._195_._peg_._1188, 1590_._195_._peg_._915, 1590_._195_._peg_._2213, 1590_._195_._peg_._292